A KEGG organism pathway
Organism: Thermosynechococcus vestitus (Prokaryotes > Bacteria > Cyanobacteriota > Thermosynechococcus) (part 3 of 6)
The steps and any description are KEGG's general ones. This genome's genes are matched to them by orthology.

Reaction sequence 40:
(3) Sirohydrochlorin <=> Cobalt-sirohydrochlorin. Sirohydrochlorin + Cobalt ion <=> Cobalt-sirohydrochlorin + 2 H+ (R05807, EC 4.99.1.3). Catalysed by sirohydrochlorin cobaltochelatase: ORF_ID:tll1398 (tll1398).
(4) Cobalt-sirohydrochlorin <=> Cobalt-factor III. Cobalt-sirohydrochlorin + S-Adenosyl-L-methionine <=> Cobalt-factor III + S-Adenosyl-L-homocysteine (R05808, EC 2.1.1.151). Catalysed by precorrin-2/cobalt-factor-2 C20-methyltransferase: cobI (tlr1449).
(5) Cobalt-factor III <=> Cobalt-precorrin 4. S-Adenosyl-L-methionine + Cobalt-factor III + Reduced acceptor <=> S-Adenosyl-L-homocysteine + Cobalt-precorrin 4 + Acceptor (R11580, EC 2.1.1.272). Catalysed by cobalt-precorrin 5A hydrolase / cobalt-factor III methyltransferase / precorrin-3B C17-methyltransferase: cobJ (tll1307).
(6) Cobalt-precorrin 4 <=> Cobalt-precorrin 5A. Cobalt-precorrin 4 + S-Adenosyl-L-methionine <=> Cobalt-precorrin 5A + S-Adenosyl-L-homocysteine (R05810, EC 2.1.1.271). Catalysed by precorrin-4/cobalt-precorrin-4 C11-methyltransferase: cobM (tlr0563).
(7) Cobalt-precorrin 5A <=> Cobalt-precorrin 5B. Cobalt-precorrin 5A + H2O <=> Cobalt-precorrin 5B + Acetaldehyde (R07772, EC 3.7.1.12). Catalysed by cobalt-precorrin 5A hydrolase / cobalt-factor III methyltransferase / precorrin-3B C17-methyltransferase: cobJ.
(8) Cobalt-precorrin 5B <=> Cobalt-precorrin 6. Cobalt-precorrin 5B + S-Adenosyl-L-methionine <=> Cobalt-precorrin 6 + S-Adenosyl-L-homocysteine (R07773, EC 2.1.1.195). Catalysed by cobalt-precorrin-5B (C1)-methyltransferase: tlr0767.
(9) Cobalt-precorrin 6 <=> Cobalt-dihydro-precorrin 6. Cobalt-precorrin 6 + NADH + H+ <=> Cobalt-dihydro-precorrin 6 + NAD+ (R05812, EC 1.3.1.106). Catalysed by precorrin-6A/cobalt-precorrin-6A reductase: tlr1056.
(10) Cobalt-dihydro-precorrin 6 <=> Cobalt-precorrin 7. Cobalt-dihydro-precorrin 6 + S-Adenosyl-L-methionine <=> Cobalt-precorrin 7 + S-Adenosyl-L-homocysteine + CO2 (R07774, EC 2.1.1.196). Catalysed by precorrin-6B C5,15-methyltransferase / cobalt-precorrin-6B C5,C15-methyltransferase: cobL (tll0172); cobalt-precorrin-6B (C15)-methyltransferase: cobL (tlr1513).
(11) Cobalt-precorrin 7 <=> Cobalt-precorrin 8. Cobalt-precorrin 7 + S-Adenosyl-L-methionine <=> Cobalt-precorrin 8 + S-Adenosyl-L-homocysteine (R07775, EC 2.1.1.289). Catalysed by precorrin-6B C5,15-methyltransferase / cobalt-precorrin-6B C5,C15-methyltransferase: cobL.
(12) Cobalt-precorrin 8 <=> Cobyrinate (R05814, EC 5.4.99.60). Catalysed by precorrin-8X/cobalt-precorrin-8 methylmutase: cobH (tll0173), tlr1064.
(13) Cobyrinate <=> Cob(II)yrinate a,c diamide. Cobyrinate + 2 L-Glutamine + 2 ATP + 2 H2O <=> Cob(II)yrinate a,c diamide + 2 L-Glutamate + 2 ADP + 2 Orthophosphate (R05815, EC 6.3.5.11). Catalysed by cobyrinic acid a,c-diamide synthase: cobB (tlr1848).

Reaction sequence 41 (genes listed for only part of it):
(1) Geranylgeranyl diphosphate <=> Prephytoene diphosphate. 2 Geranylgeranyl diphosphate <=> Diphosphate + Prephytoene diphosphate (R02065, EC 2.5.1.32). Catalysed by 15-cis-phytoene synthase: pys (tll1560).
(2) Prephytoene diphosphate <=> 15-cis-Phytoene. Prephytoene diphosphate <=> Diphosphate + 15-cis-Phytoene (R04218, EC 2.5.1.32). Catalysed by 15-cis-phytoene synthase: pys.
(3) 15-cis-Phytoene <=> 15,9'-dicis-Phytofluene. 15-cis-Phytoene + Plastoquinone <=> 15,9'-dicis-Phytofluene + Plastoquinol (R09653, EC 1.3.5.5). Catalysed by 15-cis-phytoene desaturase: pds (tll1561).
(4) 15,9'-dicis-Phytofluene <=> 9,15,9'-tricis-zeta-Carotene. 15,9'-dicis-Phytofluene + Plastoquinone <=> 9,15,9'-tricis-zeta-Carotene + Plastoquinol (R09654, EC 1.3.5.5). Catalysed by 15-cis-phytoene desaturase: pds.
(5) 9,15,9'-tricis-zeta-Carotene <=> 9,9'-dicis-zeta-Carotene (R09655, EC 5.2.1.12). Catalysed by zeta-carotene isomerase: ORF_ID:tll0146 (tll0146).
(6) 9,9'-dicis-zeta-Carotene <=> 7,9,9'-tricis-Neurosporene. 9,9'-dicis-zeta-Carotene + Quinone <=> 7,9,9'-tricis-Neurosporene + Hydroquinone (R09656, EC 1.3.5.6). Catalysed by zeta-carotene desaturase: crtQ (tll0337).
(7) 7,9,9'-tricis-Neurosporene <=> 7,9,7',9'-tetracis-Lycopene. 7,9,9'-tricis-Neurosporene + Quinone <=> 7,9,7',9'-tetracis-Lycopene + Hydroquinone (R09658, EC 1.3.5.6). Catalysed by zeta-carotene desaturase: crtQ.
(8) 7,9,7',9'-tetracis-Lycopene <=> Lycopene. Reaction R07512. No gene is listed for this step.
(9) From the product of step 2: 15-cis-Phytoene <=> all-trans-Phytofluene. Reaction R09692. No gene is listed for this step.
(10) all-trans-Phytofluene <=> all-trans-zeta-Carotene. all-trans-Phytofluene + Acceptor <=> all-trans-zeta-Carotene + Reduced acceptor (R04787, EC 1.3.5.5). Catalysed by 15-cis-phytoene desaturase: pds.
(11) all-trans-zeta-Carotene <=> all-trans-Neurosporene. all-trans-zeta-Carotene + Reduced acceptor + Oxygen <=> all-trans-Neurosporene + 2 H2O + Acceptor (R04798, EC 1.3.5.6). Catalysed by zeta-carotene desaturase: crtQ.
(12) all-trans-Neurosporene <=> Lycopene. all-trans-Neurosporene + Reduced acceptor + Oxygen <=> Lycopene + Acceptor + 2 H2O (R04800, EC 1.3.5.6). Catalysed by zeta-carotene desaturase: crtQ.

Reaction sequence 42 (genes listed for only part of it):
(1) GTP <=> Formamidopyrimidine nucleoside triphosphate. Reaction R00428 (folE), as in step 1 of reaction sequence 10.
(2) Formamidopyrimidine nucleoside triphosphate <=> 2,5-Diaminopyrimidine nucleoside triphosphate. Reaction R05046 (folE), as in step 2 of reaction sequence 10.
(3) 2,5-Diaminopyrimidine nucleoside triphosphate <=> 2,5-Diamino-6-(5'-triphosphoryl-3',4'-trihydroxy-2'-oxopentyl)-amino-4-oxopyrimidine. Reaction R05048 (folE), as in step 3 of reaction sequence 10.
(4) 2,5-Diamino-6-(5'-triphosphoryl-3',4'-trihydroxy-2'-oxopentyl)-amino-4-oxopyrimidine <=> 7,8-Dihydroneopterin 3'-triphosphate. Reaction R04639 (folE), as in step 4 of reaction sequence 10.
(5) 7,8-Dihydroneopterin 3'-triphosphate <=> Dihydroneopterin phosphate. Reaction R04638. No gene is listed for this step.
(6) Dihydroneopterin phosphate <=> 7,8-Dihydroneopterin. Reaction R04621. No gene is listed for this step.
(7) 7,8-Dihydroneopterin <=> 6-(Hydroxymethyl)-7,8-dihydropterin. 7,8-Dihydroneopterin <=> Glycolaldehyde + 6-(Hydroxymethyl)-7,8-dihydropterin (R03504, EC 4.1.2.25). Catalysed by 7,8-dihydroneopterin aldolase/epimerase/oxygenase: tll0747.
(8) 6-(Hydroxymethyl)-7,8-dihydropterin <=> 6-Hydroxymethyl-7,8-dihydropterin diphosphate. ATP + 6-(Hydroxymethyl)-7,8-dihydropterin <=> AMP + 6-Hydroxymethyl-7,8-dihydropterin diphosphate (R03503, EC 2.7.6.3). Catalysed by 2-amino-4-hydroxy-6-hydroxymethyldihydropteridine diphosphokinase: folK (tll0178).
(9) From the product of step 7: 6-(Hydroxymethyl)-7,8-dihydropterin <=> Dihydropteroate. 6-(Hydroxymethyl)-7,8-dihydropterin + 4-Aminobenzoate <=> Dihydropteroate + H2O (R03066, EC 2.5.1.15). Catalysed by dihydropteroate synthase: folP (tlr1522).
(10) From the product of step 8: 6-Hydroxymethyl-7,8-dihydropterin diphosphate <=> Dihydropteroate. 6-Hydroxymethyl-7,8-dihydropterin diphosphate + 4-Aminobenzoate <=> Diphosphate + Dihydropteroate (R03067, EC 2.5.1.15). Catalysed by dihydropteroate synthase: folP.
(11) Dihydropteroate <=> Dihydrofolate. ATP + Dihydropteroate + L-Glutamate <=> ADP + Orthophosphate + Dihydrofolate (R02237, EC 6.3.2.12, 6.3.2.17). Catalysed by dihydrofolate synthase / folylpolyglutamate synthase: folC (tlr0190).
(12) Dihydrofolate <=> Tetrahydrofolate. Reaction R00936 or R00939. No gene is listed for this step.

Reaction sequence 43 (genes listed for only part of it):
(1) 5-Phospho-alpha-D-ribose 1-diphosphate <=> 1-(5-Phospho-D-ribosyl)-ATP. 1-(5-Phospho-D-ribosyl)-ATP + Diphosphate <=> ATP + 5-Phospho-alpha-D-ribose 1-diphosphate (R01071, EC 2.4.2.17). Catalysed by ATP phosphoribosyltransferase: hisG (tll0180); ATP phosphoribosyltransferase regulatory subunit: tll0181.
(2) 1-(5-Phospho-D-ribosyl)-ATP <=> Phosphoribosyl-AMP. 1-(5-Phospho-D-ribosyl)-ATP + H2O <=> Phosphoribosyl-AMP + Diphosphate (R04035, EC 3.6.1.31). Catalysed by phosphoribosyl-AMP cyclohydrolase / phosphoribosyl-ATP pyrophosphohydrolase: hisIE (tll0233).
(3) Phosphoribosyl-AMP <=> 5-(5-Phospho-D-ribosylaminoformimino)-1-(5-phosphoribosyl)-imidazole-4-carboxamide. Phosphoribosyl-AMP + H2O <=> 5-(5-Phospho-D-ribosylaminoformimino)-1-(5-phosphoribosyl)-imidazole-4-carboxamide (R04037, EC 3.5.4.19). Catalysed by phosphoribosyl-AMP cyclohydrolase / phosphoribosyl-ATP pyrophosphohydrolase: hisIE.
(4) 5-(5-Phospho-D-ribosylaminoformimino)-1-(5-phosphoribosyl)-imidazole-4-carboxamide <=> N-(5'-Phospho-D-1'-ribulosylformimino)-5-amino-1-(5''-phospho-D-ribosyl)-4-imidazolecarboxamide (R04640, EC 5.3.1.16). Catalysed by phosphoribosylformimino-5-aminoimidazole carboxamide ribotide isomerase: hisA (tll0216).
(5) N-(5'-Phospho-D-1'-ribulosylformimino)-5-amino-1-(5''-phospho-D-ribosyl)-4-imidazolecarboxamide <=> D-erythro-1-(Imidazol-4-yl)glycerol 3-phosphate. N-(5'-Phospho-D-1'-ribulosylformimino)-5-amino-1-(5''-phospho-D-ribosyl)-4-imidazolecarboxamide + L-Glutamine <=> D-erythro-1-(Imidazol-4-yl)glycerol 3-phosphate + 1-(5'-Phosphoribosyl)-5-amino-4-imidazolecarboxamide + L-Glutamate (R04558, EC 4.3.2.10). Catalysed by imidazole glycerol-phosphate synthase subunit HisF: hisF (tlr1185); imidazole glycerol-phosphate synthase subunit HisH: hisH (tlr1536).
(6) D-erythro-1-(Imidazol-4-yl)glycerol 3-phosphate <=> 3-(Imidazol-4-yl)-2-oxopropyl phosphate. D-erythro-1-(Imidazol-4-yl)glycerol 3-phosphate <=> 3-(Imidazol-4-yl)-2-oxopropyl phosphate + H2O (R03457, EC 4.2.1.19). Catalysed by imidazoleglycerol-phosphate dehydratase: hisB (tll0133).
(7) 3-(Imidazol-4-yl)-2-oxopropyl phosphate <=> L-Histidinol phosphate. L-Histidinol phosphate + 2-Oxoglutarate <=> 3-(Imidazol-4-yl)-2-oxopropyl phosphate + L-Glutamate (R03243, EC 2.6.1.9). Catalysed by histidinol-phosphate aminotransferase: tlr0281.
(8) L-Histidinol phosphate <=> L-Histidinol. Reaction R03013. No gene is listed for this step.
(9) L-Histidinol <=> L-Histidinal. L-Histidinol + NAD+ <=> L-Histidinal + NADH + H+ (R03012, EC 1.1.1.23). Catalysed by histidinol dehydrogenase: hisD (tll2252).
(10) L-Histidinal <=> L-Histidine. L-Histidinal + H2O + NAD+ <=> L-Histidine + NADH + H+ (R01163, EC 1.1.1.23). Catalysed by histidinol dehydrogenase: hisD.

Reaction sequence 44 (genes listed for only part of it):
(1) Chorismate <=> Isochorismate (R01717, EC 5.4.4.2). Catalysed by menaquinone-specific isochorismate synthase: tll1213.
(2) Isochorismate <=> 2-Succinyl-5-enolpyruvyl-6-hydroxy-3-cyclohexene-1-carboxylate. Isochorismate + 2-Oxoglutarate <=> 2-Succinyl-5-enolpyruvyl-6-hydroxy-3-cyclohexene-1-carboxylate + CO2 (R08165, EC 2.2.1.9). Catalysed by 2-succinyl-5-enolpyruvyl-6-hydroxy-3-cyclohexene-1-carboxylate synthase: menD (tll0130).
(3) 2-Succinyl-5-enolpyruvyl-6-hydroxy-3-cyclohexene-1-carboxylate <=> (1R,6R)-6-Hydroxy-2-succinylcyclohexa-2,4-diene-1-carboxylate. Reaction R08166. No gene is listed for this step.
(4) (1R,6R)-6-Hydroxy-2-succinylcyclohexa-2,4-diene-1-carboxylate <=> 2-Succinylbenzoate. 2-Succinylbenzoate + H2O <=> (1R,6R)-6-Hydroxy-2-succinylcyclohexa-2,4-diene-1-carboxylate (R04031, EC 4.2.1.113). Catalysed by o-succinylbenzoate synthase: ORF_ID:tlr1174 (tlr1174).
(5) 2-Succinylbenzoate <=> 2-Succinylbenzoyl-CoA. ATP + 2-Succinylbenzoate + CoA <=> AMP + Diphosphate + 2-Succinylbenzoyl-CoA (R04030, EC 6.2.1.26). Catalysed by o-succinylbenzoate---CoA ligase: menE (tll1221).
(6) 2-Succinylbenzoyl-CoA <=> 1,4-Dihydroxy-2-naphthoyl-CoA. 2-Succinylbenzoyl-CoA <=> 1,4-Dihydroxy-2-naphthoyl-CoA + H2O (R07263, EC 4.1.3.36). Catalysed by naphthoate synthase: menB (tll2458).
(7) 1,4-Dihydroxy-2-naphthoyl-CoA <=> 1,4-Dihydroxy-2-naphthoate. 1,4-Dihydroxy-2-naphthoyl-CoA + H2O <=> 1,4-Dihydroxy-2-naphthoate + CoA (R07262, EC 3.1.2.28). Catalysed by 1,4-dihydroxy-2-naphthoyl-CoA hydrolase: ycf83 (tll0488).
(8) 1,4-Dihydroxy-2-naphthoate <=> 2-Carboxy-1,4-naphthoquinone. Reaction R12254. No gene is listed for this step.
(9) 2-Carboxy-1,4-naphthoquinone + Phytyl diphosphate <=> 2-Phytyl-1,4-naphthoquinone. Phytyl diphosphate + 2-Carboxy-1,4-naphthoquinone <=> 2-Phytyl-1,4-naphthoquinone + Diphosphate + CO2 (R12255, EC 2.5.1.130). Catalysed by 2-carboxy-1,4-naphthoquinone phytyltransferase: menA (tlr2196).
(10) 2-Phytyl-1,4-naphthoquinone <=> Demethylphylloquinol. 2-Phytyl-1,4-naphthoquinone + NADPH + H+ <=> Demethylphylloquinol + NADP+ (R11061, EC 1.6.5.12). Catalysed by demethylphylloquinone reductase: ndbB (tlr1136).
(11) Demethylphylloquinol <=> Phylloquinol. Demethylphylloquinol + S-Adenosyl-L-methionine <=> Phylloquinol + S-Adenosyl-L-homocysteine (R04994, EC 2.1.1.329). Catalysed by demethylphylloquinol methyltransferase: ORF_ID:tll2373 (tll2373).

Reaction sequence 45 (genes listed for only part of it):
(1) Uroporphyrinogen III <=> Precorrin 2. Reaction R03194 (cobA, hemD), as in step 1 of reaction sequence 40.
(2) Precorrin 2 <=> Precorrin 3A. S-Adenosyl-L-methionine + Precorrin 2 <=> S-Adenosyl-L-homocysteine + Precorrin 3A + H+ (R03948, EC 2.1.1.130). Catalysed by precorrin-2/cobalt-factor-2 C20-methyltransferase: cobI.
(3) Precorrin 3A <=> Precorrin 3B. Reaction R05217. No gene is listed for this step.
(4) Precorrin 3B <=> Precorrin 4. S-Adenosyl-L-methionine + Precorrin 3B <=> S-Adenosyl-L-homocysteine + Precorrin 4 (R05180, EC 2.1.1.131). Catalysed by cobalt-precorrin 5A hydrolase / cobalt-factor III methyltransferase / precorrin-3B C17-methyltransferase: cobJ.
(5) Precorrin 4 <=> Precorrin 5. S-Adenosyl-L-methionine + Precorrin 4 <=> S-Adenosyl-L-homocysteine + Precorrin 5 (R05181, EC 2.1.1.133). Catalysed by precorrin-4/cobalt-precorrin-4 C11-methyltransferase: cobM.
(6) Precorrin 5 <=> Precorrin 6X. Reaction R05219. No gene is listed for this step.
(7) Precorrin 6X <=> Precorrin 6Y. Precorrin 6Y + NADP+ <=> Precorrin 6X + NADPH + H+ (R05150, EC 1.3.1.54). Catalysed by precorrin-6A/cobalt-precorrin-6A reductase: tlr1056.
(8) Precorrin 6Y <=> Precorrin 8X. 2 S-Adenosyl-L-methionine + Precorrin 6Y <=> 2 S-Adenosyl-L-homocysteine + Precorrin 8X + CO2 (R05149, EC 2.1.1.132). Catalysed by precorrin-6B C5,15-methyltransferase / cobalt-precorrin-6B C5,C15-methyltransferase: cobL.
(9) Precorrin 8X <=> Hydrogenobyrinate (R05177, EC 5.4.99.61). Catalysed by precorrin-8X/cobalt-precorrin-8 methylmutase: cobH, tlr1064.
(10) Hydrogenobyrinate <=> Hydrogenobyrinate a,c diamide. Hydrogenobyrinate + 2 L-Glutamine + 2 ATP + 2 H2O <=> Hydrogenobyrinate a,c diamide + 2 Orthophosphate + 2 L-Glutamate + 2 ADP (R05224, EC 6.3.5.9). Catalysed by cobyrinic acid a,c-diamide synthase: cobB.
(11) Hydrogenobyrinate a,c diamide <=> Cob(II)yrinate a,c diamide. Hydrogenobyrinate a,c diamide + Cobalt ion + ATP + H2O <=> Cob(II)yrinate a,c diamide + Orthophosphate + ADP + H+ (R05227, EC 6.6.1.2). Catalysed by cobaltochelatase CobN: cobN (tlr0900).

Reaction sequence 46 (genes listed for only part of it):
(1) GTP <=> 2,5-Diamino-6-(5-phospho-D-ribosylamino)pyrimidin-4(3H)-one. GTP + 4 H2O <=> Formate + 2,5-Diamino-6-(5-phospho-D-ribosylamino)pyrimidin-4(3H)-one + 2 Orthophosphate (R00425, EC 3.5.4.25). Catalysed by 3,4-dihydroxy 2-butanone 4-phosphate synthase / GTP cyclohydrolase II: ribA (tlr1727).
(2) 2,5-Diamino-6-(5-phospho-D-ribosylamino)pyrimidin-4(3H)-one <=> 5-Amino-6-(5'-phosphoribosylamino)uracil. 2,5-Diamino-6-(5-phospho-D-ribosylamino)pyrimidin-4(3H)-one + H2O <=> 5-Amino-6-(5'-phosphoribosylamino)uracil + Ammonia (R03459, EC 3.5.4.26). Catalysed by diaminohydroxyphosphoribosylaminopyrimidine deaminase / 5-amino-6-(5-phosphoribosylamino)uracil reductase: ribD (tlr2152).
(3) 5-Amino-6-(5'-phosphoribosylamino)uracil <=> 5-Amino-6-(5'-phospho-D-ribitylamino)uracil. 5-Amino-6-(5'-phospho-D-ribitylamino)uracil + NADP+ <=> 5-Amino-6-(5'-phosphoribosylamino)uracil + NADPH + H+ (R03458, EC 1.1.1.193). Catalysed by diaminohydroxyphosphoribosylaminopyrimidine deaminase / 5-amino-6-(5-phosphoribosylamino)uracil reductase: ribD.
(4) 5-Amino-6-(5'-phospho-D-ribitylamino)uracil <=> 5-Amino-6-(1-D-ribitylamino)uracil. Reaction R07280. No gene is listed for this step.
(5) New starting compound: D-Ribulose 5-phosphate <=> L-3,4-Dihydroxybutan-2-one 4-phosphate. D-Ribulose 5-phosphate <=> L-3,4-Dihydroxybutan-2-one 4-phosphate + Formate (R07281, EC 4.1.99.12). Catalysed by 3,4-dihydroxy 2-butanone 4-phosphate synthase / GTP cyclohydrolase II: ribA.
(6) 5-Amino-6-(1-D-ribitylamino)uracil + L-3,4-Dihydroxybutan-2-one 4-phosphate <=> 6,7-Dimethyl-8-(D-ribityl)lumazine. 5-Amino-6-(1-D-ribitylamino)uracil + L-3,4-Dihydroxybutan-2-one 4-phosphate <=> 6,7-Dimethyl-8-(D-ribityl)lumazine + 2 H2O + Orthophosphate (R04457, EC 2.5.1.78). Catalysed by 6,7-dimethyl-8-ribityllumazine synthase: ribH (tlr0067).
(7) 6,7-Dimethyl-8-(D-ribityl)lumazine <=> Riboflavin. 2 6,7-Dimethyl-8-(D-ribityl)lumazine <=> Riboflavin + 5-Amino-6-(1-D-ribitylamino)uracil (R00066, EC 2.5.1.9). Catalysed by riboflavin synthase: ribC (tlr1686).
(8) Riboflavin <=> FMN. ATP + Riboflavin <=> ADP + FMN (R00549, EC 2.7.1.26). Catalysed by riboflavin kinase / FMN adenylyltransferase: ribF (tll1556).
(9) FMN <=> FAD. ATP + FMN <=> Diphosphate + FAD (R00161, EC 2.7.7.2). Catalysed by riboflavin kinase / FMN adenylyltransferase: ribF.

Reaction sequence 47 (genes listed for only part of it):
(1) Acetyl-CoA + Oxaloacetate <=> Citrate. Reaction R00351 (tlr2393), as in step 1 of reaction sequence 18.
(2) Citrate <=> Isocitrate. Reaction R01325 (tlr0693), as in step 2 of reaction sequence 18. Then: Reaction R01900 (tlr0693), as in step 2 of reaction sequence 18. Alternatively: Reaction R01324 (tlr0693), as in step 2 of reaction sequence 18.
(3) Isocitrate <=> 2-Oxoglutarate. Reaction R00709 (tlr0302), as in step 3 of reaction sequence 18.
(4) 2-Oxoglutarate + Enzyme N6-(lipoyl)lysine => [Dihydrolipoyllysine-residue succinyltransferase] S-succinyldihydrolipoyllysine. Reaction R00621 then R03316 or R01700. No gene is listed for this step.
(5) [Dihydrolipoyllysine-residue succinyltransferase] S-succinyldihydrolipoyllysine => Succinyl-CoA + Enzyme N6-(dihydrolipoyl)lysine. Reaction R02570. No gene is listed for this step.
(6) Enzyme N6-(dihydrolipoyl)lysine <=> Enzyme N6-(lipoyl)lysine. Enzyme N6-(dihydrolipoyl)lysine + NAD+ <=> Enzyme N6-(lipoyl)lysine + NADH + H+ (R07618, EC 1.8.1.4). Catalysed by dihydrolipoyl dehydrogenase: tll0868.
(7) Succinyl-CoA <=> Succinate. Reaction R00405 or R00432 or R00727 or R10343. No gene is listed for this step.
(8) Succinate <=> Fumarate. Quinone + Succinate <=> Hydroquinone + Fumarate (R02164, EC 1.3.5.1). Catalysed by succinate dehydrogenase flavoprotein subunit: tlr1377; succinate dehydrogenase iron-sulfur subunit: tlr1754; succinate dehydrogenase cytochrome b subunit: tlr0979.
(9) Fumarate <=> (S)-Malate. (S)-Malate <=> Fumarate + H2O (R01082, EC 4.2.1.2). Catalysed by fumarate hydratase, class II: tll1534.
(10) (S)-Malate <=> Oxaloacetate. Reaction R00342 or R00361. No gene is listed for this step.

Reaction sequence 48 (genes listed for only part of it):
(1) Cob(II)yrinate a,c diamide <=> Adenosyl cobyrinate a,c diamide. 2 ATP + 2 Cob(II)yrinate a,c diamide + [Reduced NADPH---hemoprotein reductase] <=> 2 Triphosphate + 2 Adenosyl cobyrinate a,c diamide + [Oxidized NADPH---hemoprotein reductase] (R12184, EC 2.5.1.17). Catalysed by cob(I)alamin adenosyltransferase: ORF_ID:tlr0917 (tlr0917); cob(I)alamin adenosyltransferase: cobO (tlr0265), ORF_ID:tlr2245 (tlr2245).
(2) Adenosyl cobyrinate a,c diamide <=> Adenosyl cobyrinate hexaamide. Adenosyl cobyrinate a,c diamide + 4 L-Glutamine + 4 ATP + 4 H2O <=> Adenosyl cobyrinate hexaamide + 4 L-Glutamate + 4 Orthophosphate + 4 ADP (R05225, EC 6.3.5.10). Catalysed by adenosylcobyric acid synthase: cobQ (tll1716).
(3) Adenosyl cobyrinate hexaamide <=> Adenosyl cobinamide. ATP + Adenosyl cobyrinate hexaamide + (R)-1-Aminopropan-2-ol <=> ADP + Orthophosphate + Adenosyl cobinamide (R07302, EC 6.3.1.10). Catalysed by adenosylcobinamide-phosphate synthase: cobD (tlr2377).
(4) Adenosyl cobinamide <=> Adenosyl cobinamide phosphate. Adenosyl cobinamide + ATP <=> Adenosyl cobinamide phosphate + ADP (R05221, EC 2.7.1.156). Catalysed by adenosylcobinamide kinase / adenosylcobinamide-phosphate guanylyltransferase: cobP (tll1104). Alternatively: Adenosyl cobinamide + GTP <=> Adenosyl cobinamide phosphate + GDP (R06558, EC 2.7.1.156). Catalysed by adenosylcobinamide kinase / adenosylcobinamide-phosphate guanylyltransferase: cobP.
- Alternative to steps 3-4: Adenosyl cobyrinate hexaamide <=> Adenosyl cobinamide phosphate. Adenosyl cobyrinate hexaamide + D-1-Aminopropan-2-ol O-phosphate + ATP <=> Adenosyl cobinamide phosphate + ADP + Orthophosphate (R06529, EC 6.3.1.10). Catalysed by adenosylcobinamide-phosphate synthase: cobD.
(5) Adenosyl cobinamide phosphate <=> Adenosine-GDP-cobinamide. Adenosyl cobinamide phosphate + GTP <=> Adenosine-GDP-cobinamide + Diphosphate (R05222, EC 2.7.7.62). Catalysed by adenosylcobinamide kinase / adenosylcobinamide-phosphate guanylyltransferase: cobP.
(6) New starting compound: Dimethylbenzimidazole <=> N1-(5-Phospho-alpha-D-ribosyl)-5,6-dimethylbenzimidazole. Reaction R04148. No gene is listed for this step.
(7) N1-(5-Phospho-alpha-D-ribosyl)-5,6-dimethylbenzimidazole <=> alpha-Ribazole. Reaction R04594. No gene is listed for this step.
(8) Adenosine-GDP-cobinamide + alpha-Ribazole <=> Cobamide coenzyme. Cobamide coenzyme + GMP <=> Adenosine-GDP-cobinamide + alpha-Ribazole (R05223, EC 2.7.8.26). Catalysed by adenosylcobinamide-GDP ribazoletransferase: ORF_ID:tll1337 (tll1337).

Reaction sequence 49 (genes listed for only part of it):
(1) Malonyl-[acyl-carrier protein] <=> Malonyl-[acp] methyl ester. Reaction R09543. No gene is listed for this step.
(2) Malonyl-[acp] methyl ester <=> 3-Ketoglutaryl-[acp] methyl ester. Malonyl-[acp] methyl ester + Malonyl-[acyl-carrier protein] <=> 3-Ketoglutaryl-[acp] methyl ester + CO2 + Acyl-carrier protein (R10115, EC 2.3.1.179). Catalysed by 3-oxoacyl-[acyl-carrier-protein] synthase II: tll1871, tlr0622.
(3) 3-Ketoglutaryl-[acp] methyl ester <=> 3-Hydroxyglutaryl-[acp] methyl ester. 3-Ketoglutaryl-[acp] methyl ester + NADPH + H+ <=> 3-Hydroxyglutaryl-[acp] methyl ester + NADP+ (R10116, EC 1.1.1.100). Catalysed by 3-oxoacyl-[acyl-carrier protein] reductase: tlr1502.
(4) 3-Hydroxyglutaryl-[acp] methyl ester <=> Enoylglutaryl-[acp] methyl ester. 3-Hydroxyglutaryl-[acp] methyl ester <=> Enoylglutaryl-[acp] methyl ester + H2O (R10117, EC 4.2.1.59). Catalysed by 3-hydroxyacyl-[acyl-carrier-protein] dehydratase: tlr1791.
(5) Enoylglutaryl-[acp] methyl ester <=> Glutaryl-[acp] methyl ester. Enoylglutaryl-[acp] methyl ester + NADPH + H+ <=> Glutaryl-[acp] methyl ester + NADP+ (R10118, EC 1.3.1.10). Catalysed by enoyl-[acyl-carrier protein] reductase I: tll1693.
(6) Glutaryl-[acp] methyl ester <=> 3-Ketopimeloyl-[acp] methyl ester. Glutaryl-[acp] methyl ester + Malonyl-[acyl-carrier protein] <=> 3-Ketopimeloyl-[acp] methyl ester + CO2 + Acyl-carrier protein (R10119, EC 2.3.1.179). Catalysed by 3-oxoacyl-[acyl-carrier-protein] synthase II: tll1871, tlr0622.
(7) 3-Ketopimeloyl-[acp] methyl ester <=> 3-Hydroxypimeloyl-[acp] methyl ester. 3-Ketopimeloyl-[acp] methyl ester + NADPH + H+ <=> 3-Hydroxypimeloyl-[acp] methyl ester + NADP+ (R10120, EC 1.1.1.100). Catalysed by 3-oxoacyl-[acyl-carrier protein] reductase: tlr1502.
(8) 3-Hydroxypimeloyl-[acp] methyl ester <=> Enoylpimeloyl-[acp] methyl ester. 3-Hydroxypimeloyl-[acp] methyl ester <=> Enoylpimeloyl-[acp] methyl ester + H2O (R10121, EC 4.2.1.59). Catalysed by 3-hydroxyacyl-[acyl-carrier-protein] dehydratase: tlr1791.
(9) Enoylpimeloyl-[acp] methyl ester <=> Pimeloyl-[acyl-carrier protein] methyl ester. Enoylpimeloyl-[acp] methyl ester + NADPH + H+ <=> Pimeloyl-[acyl-carrier protein] methyl ester + NADP+ (R10122, EC 1.3.1.10). Catalysed by enoyl-[acyl-carrier protein] reductase I: tll1693.
(10) Pimeloyl-[acyl-carrier protein] methyl ester <=> Pimeloyl-[acyl-carrier protein]. Reaction R09725. No gene is listed for this step.

Reaction sequence 50 (genes listed for only part of it):
(1) L-Glutamyl-tRNA(Glu) <=> (S)-4-Amino-5-oxopentanoate. Reaction R04109 (hemA), as in step 2 of reaction sequence 7.
(2) (S)-4-Amino-5-oxopentanoate <=> 5-Aminolevulinate. Reaction R02272 (hemL), as in step 3 of reaction sequence 7.
(3) 5-Aminolevulinate <=> Porphobilinogen. Reaction R00036 (hemB), as in step 4 of reaction sequence 7.
(4) Porphobilinogen <=> Hydroxymethylbilane. Reaction R00084 (hemC), as in step 5 of reaction sequence 7.
(5) Hydroxymethylbilane <=> Uroporphyrinogen III. Reaction R03165 (hemD), as in step 6 of reaction sequence 7.
(6) Uroporphyrinogen III <=> Coproporphyrinogen III. Reaction R03197 (hemE), as in step 7 of reaction sequence 7.
(7) Coproporphyrinogen III <=> Coproporphyrin III. Coproporphyrinogen III + 3 Oxygen <=> Coproporphyrin III + 3 Hydrogen peroxide (R04178, EC 1.3.3.15). Catalysed by protoporphyrinogen/coproporphyrinogen III oxidase: tlr0374.
(8) Coproporphyrin III <=> Fe-coproporphyrin III. Fe-coproporphyrin III + 2 H+ <=> Coproporphyrin III + Fe2+ (R11329, EC 4.99.1.9). Catalysed by protoporphyrin/coproporphyrin ferrochelatase: hemH.
(9) Fe-coproporphyrin III <=> Heme. Reaction R11522. No gene is listed for this step.

Reaction sequence 51 (genes listed for only part of it):
(1) L-Aspartate <=> 4-Phospho-L-aspartate. Reaction R00480 (tlr1833), as in step 1 of reaction sequence 9.
(2) 4-Phospho-L-aspartate <=> L-Aspartate 4-semialdehyde. Reaction R02291 (asd), as in step 2 of reaction sequence 9.
(3) L-Aspartate 4-semialdehyde <=> L-Homoserine. Reaction R01773 (thrA), as in step 3 of reaction sequence 13. Alternatively: Reaction R01775 (thrA), as in step 3 of reaction sequence 13.
(4) L-Homoserine <=> O-Succinyl-L-homoserine. Reaction R01777. No gene is listed for this step.
(5) O-Succinyl-L-homoserine <=> L-Cystathionine. Reaction R03260. No gene is listed for this step.
(6) From the product of step 3: L-Homoserine <=> O-Phospho-L-homoserine. Reaction R01771 (thrB), as in step 4 of reaction sequence 13.
(7) O-Phospho-L-homoserine <=> L-Cystathionine. Reaction R13363. No gene is listed for this step.
(8) L-Cystathionine <=> L-Homocysteine. Reaction R01286. No gene is listed for this step.
(9) L-Homocysteine <=> L-Methionine. 5-Methyltetrahydrofolate + L-Homocysteine <=> Tetrahydrofolate + L-Methionine (R00946, EC 2.1.1.13). Catalysed by 5-methyltetrahydrofolate--homocysteine methyltransferase: metH (tll1027). Alternatively: 5-Methyltetrahydropteroyltri-L-glutamate + L-Homocysteine <=> Tetrahydropteroyltri-L-glutamate + L-Methionine (R04405, EC 2.1.1.14). Catalysed by 5-methyltetrahydropteroyltriglutamate--homocysteine methyltransferase: tlr1090.

Reaction sequence 52 (genes listed for only part of it):
(1) Phosphoenolpyruvate + D-Erythrose 4-phosphate <=> 2-Dehydro-3-deoxy-D-arabino-heptonate 7-phosphate. Phosphoenolpyruvate + D-Erythrose 4-phosphate + H2O <=> 2-Dehydro-3-deoxy-D-arabino-heptonate 7-phosphate + Orthophosphate (R01826, EC 2.5.1.54). Catalysed by 3-deoxy-7-phosphoheptulonate synthase: tll1569; 3-deoxy-7-phosphoheptulonate synthase: ccmA (tll0358).
(2) 2-Dehydro-3-deoxy-D-arabino-heptonate 7-phosphate <=> 3-Dehydroquinate. 2-Dehydro-3-deoxy-D-arabino-heptonate 7-phosphate <=> 3-Dehydroquinate + Orthophosphate (R03083, EC 4.2.3.4). Catalysed by 3-dehydroquinate synthase: aroB (tlr0784).
(3) 3-Dehydroquinate <=> 3-Dehydroshikimate. 3-Dehydroquinate <=> 3-Dehydroshikimate + H2O (R03084, EC 4.2.1.10). Catalysed by 3-dehydroquinate dehydratase II: aroQ (tlr0494).
(4) 3-Dehydroshikimate <=> Shikimate. Reaction R02413. No gene is listed for this step.
(5) Shikimate <=> Shikimate 3-phosphate. ATP + Shikimate <=> ADP + Shikimate 3-phosphate (R02412, EC 2.7.1.71). Catalysed by shikimate kinase: aroK (tlr0882).
(6) Shikimate 3-phosphate <=> 5-O-(1-Carboxyvinyl)-3-phosphoshikimate. Phosphoenolpyruvate + Shikimate 3-phosphate <=> Orthophosphate + 5-O-(1-Carboxyvinyl)-3-phosphoshikimate (R03460, EC 2.5.1.19). Catalysed by 3-phosphoshikimate 1-carboxyvinyltransferase: aroA (tlr0343).
(7) 5-O-(1-Carboxyvinyl)-3-phosphoshikimate <=> Chorismate. 5-O-(1-Carboxyvinyl)-3-phosphoshikimate <=> Chorismate + Orthophosphate (R01714, EC 4.2.3.5). Catalysed by chorismate synthase: aroC (tll0463).

Reaction sequence 53:
(1) L-Glutamine <=> Carbamoyl phosphate. Reaction R00575 (pyrA, tll0760), as in step 2 of reaction sequence 14.
(2) Carbamoyl phosphate <=> N-Carbamoyl-L-aspartate. Carbamoyl phosphate + L-Aspartate <=> Orthophosphate + N-Carbamoyl-L-aspartate (R01397, EC 2.1.3.2). Catalysed by aspartate carbamoyltransferase catalytic subunit: pyrB (tll1558).
(3) N-Carbamoyl-L-aspartate <=> (S)-Dihydroorotate. (S)-Dihydroorotate + H2O <=> N-Carbamoyl-L-aspartate (R01993, EC 3.5.2.3). Catalysed by dihydroorotase: tll0666, pyrC (tlr1533).

Name of this pathway: Metabolic pathways - Thermosynechococcus vestitus
KEGG pathway tel01100
